Lactobacillus brevis strain DPC 6108 (Tjmoutinho/Lactobacillus): genome-scale metabolic model of Levilactobacillus brevis
File 1580.87.xml in the GitHub repository Tjmoutinho/Lactobacillus.

The model has 1097 reactions, 1155 metabolites and 578 genes. Metabolites by compartment: cytosol 1055, extracellular 100.
The model file names no subsystems; reactions are grouped by the subsystem or pathway that their identifiers have in BiGG, VMH, KEGG or MetaCyc, so a group may be only a fragment of its pathway.

Subsystems (reactions, genes):
- Reactions with no subsystem: 336, 232
- Transport: 104, 98
- Exchange and demand reactions: 101, 0
- Purine metabolism: 56, 36
- Pyrimidine metabolism: 49, 44
- Glycolysis / Gluconeogenesis: 22, 32
- Fatty acid biosynthesis: 18, 5
- Porphyrin and chlorophyll metabolism: 18, 4
- Pentose phosphate pathway: 16, 23
- Pentose and glucuronate interconversions: 15, 23
- Arginine and proline metabolism: 14, 12
- Amino sugar and nucleotide sugar metabolism: 14, 14
- Fatty acid elongation: 13, 2
- Galactose metabolism: 13, 9
- Nicotinate and nicotinamide metabolism: 12, 9
- Alanine, aspartate and glutamate metabolism: 11, 14
- Glycine, serine and threonine metabolism: 11, 13
- Pantothenate and CoA biosynthesis: 10, 5
- Starch and sucrose metabolism: 9, 13
- Terpenoid backbone biosynthesis: 9, 9
- Glycerophospholipid metabolism: 9, 10
- Pyruvate metabolism: 9, 11
- Ubiquinone and other terpenoid-quinone biosynthesis: 9, 4
- Primary bile acid biosynthesis: 8, 10
- Riboflavin metabolism: 8, 6
- One carbon pool by folate: 8, 5
- Peptidoglycan biosynthesis: 7, 4
- Thiamine metabolism: 7, 8
- Propanoate metabolism: 7, 11
- Cysteine and methionine metabolism: 6, 6
- Anthocyanin biosynthesis: 6, 1
- Glyoxylate and dicarboxylate metabolism: 6, 6
- Glutathione metabolism: 5, 6
- Vitamin B6 metabolism: 5, 2
- Glycerolipid metabolism: 5, 11
- Fructose and mannose metabolism: 5, 5
- Valine, leucine and isoleucine degradation: 5, 2
- Sphingolipid metabolism: 4, 4
- Benzoate degradation: 4, 4
- Streptomycin biosynthesis: 4, 5
- Atrazine degradation: 4, 3
- Retinol metabolism: 4, 7
- Histidine metabolism: 4, 4
- alpha-Linolenic acid metabolism: 3, 1
- beta-Alanine metabolism: 3, 5
- Taurine and hypotaurine metabolism: 3, 4
- Fatty Acid Degradation: 3, 8
- Butanoate metabolism: 3, 2
- Lysine biosynthesis: 3, 0
- Drug metabolism - cytochrome P450: 3, 6
- D-Glutamine and D-glutamate metabolism: 3, 2
- Methane metabolism: 2, 4
- Ascorbate and aldarate metabolism: 2, 2
- Inositol phosphate metabolism: 2, 1
- Phenylalanine metabolism: 2, 2
- Steroid biosynthesis: 2, 1
- Arachidonic acid metabolism: 2, 1
- Ether lipid metabolism: 2, 1
- Lysine degradation: 2, 1
- Chloroalkane and chloroalkene degradation: 2, 6
- sophoraflavanone G biosynthesis: 2, 2
- Naphthalene degradation: 2, 6
- Carbon fixation in photosynthetic organisms: 2, 3
- D-Alanine metabolism: 2, 6
- Carotenoid biosynthesis: 2, 2
- Glycosphingolipid biosynthesis - ganglio series: 2, 2
- Tyrosine metabolism: 2, 7
- Folate biosynthesis: 2, 1
- superpathway of chorismate metabolism: 2, 0
- Biosynthesis of siderophore group nonribosomal peptides: 1, 1
- S-adenosyl-L-methionine cycle I: 1, 1
- superpathway of (Kdo)2-lipid A biosynthesis: 1, 2
- (aminomethyl)phosphonate degradation: 1, 1
- Phosphonate and phosphinate metabolism: 1, 1
- 2-deoxy-D-glucose 6-phosphate degradation: 1, 2
- pyruvate fermentation to opines: 1, 1
- L-proline biosynthesis II (from arginine): 1, 3
- poly(ribitol phosphate) wall teichoic acid biosynthesis I (B. subtilis): 1, 2
- fructan biosynthesis: 1, 1
- glycerol degradation I: 1, 2
- citrate lyase activation: 1, 1
- Clavulanic acid biosynthesis: 1, 2
- acetyl-CoA fermentation to butanoate II: 1, 1
- Synthesis and degradation of ketone bodies: 1, 1
- Phenylalanine, tyrosine and tryptophan biosynthesis: 1, 1
- 1,3-propanediol biosynthesis (engineered): 1, 2
- Lipoic acid metabolism: 1, 3
- succinoglycan biosynthesis: 1, 1
- Selenocompound metabolism: 1, 2
- Flavone and flavonol biosynthesis: 1, 2
- rubber biosynthesis: 1, 1
- Nitrogen metabolism: 1, 1
- heterolactic fermentation: 1, 2
- ATP biosynthesis: 1, 5
- Citrate cycle (TCA cycle): 1, 1
- Lipopolysaccharide biosynthesis: 1, 1
- superpathway of methylglyoxal degradation: 1, 2
- aerobic respiration I (cytochrome c): 1, 1
- dibenzothiophene desulfurization: 1, 1
- lactose degradation II: 1, 1
- Geraniol degradation: 1, 1
- Toluene degradation: 1, 1
- Cyanoamino acid metabolism: 1, 1
- ophiobolin F biosynthesis: 1, 1
- Metabolism of xenobiotics by cytochrome P450: 1, 6
- Drug metabolism - other enzymes: 1, 1
- C5-Branched dibasic acid metabolism: 1, 1
- sedoheptulose bisphosphate bypass: 1, 2
- pentose phosphate pathway (oxidative branch) I: 1, 1
- Xylene degradation: 1, 1
- superpathway of pentose and pentitol degradation: 1, 1
- L-isoleucine degradation I: 1, 0
- L-leucine degradation I: 1, 0
- Sulfur metabolism: 1, 0
- enterobacterial common antigen biosynthesis: 1, 0
- glycine betaine biosynthesis IV (from glycine): 1, 0

Biomass reaction GramPositiveBiomass auto biomass: 41.2914 ATP + 0.00793966 NAD + 0.00793966 NADP + 0.00793966 CoA + 0.00793966 FAD + 0.00793966 Pyridoxal phosphate + 0.00793966 S-Adenosyl-L-methionine + 0.261005 L-Glutamate + 0.00793966 Heme + 0.00793966 Mn2+ + 0.409331 Glycine + 0.00793966 Zn2+ + 0.267561 L-Alanine + 0.0424026 GTP + 0.323695 L-Lysine + 0.148326 L-Aspartate + 0.00793966 GSH + 0.00793966 Sulfate + 0.193398 L-Arginine + 0.0261242 CTP + 0.261005 L-Glutamine + 0.216753 L-Serine + 0.00793966 TPP + 0.00793966 Cu2+ + 0.113498 L-Methionine + 0.0282247 UTP + 0.00793966 Ca2+ + 0.0544956 L-Tryptophan + 0.176189 L-Phenylalanine + 41.257 H+ + 0.11104 L-Tyrosine + 0.056954 L-Cysteine + 0.00793966 Tetrahydrofolate + 0.00793966 Cl- + 0.34746 L-Leucine + 0.0147247 dATP + 0.00793966 Putrescine + 0.0819482 L-Histidine + 0.161028 L-Proline + 0.148326 L-Asparagine + 0.00793966 Co2+ + 0.307716 L-Valine + 0.186842 L-Threonine + 0.00793966 Calomide + 0.00793966 10-Formyltetrahydrofolate + 0.00793966 K+ + 0.00793966 Riboflavin + 0.0121501 dGTP + 0.00793966 Mg + 0.00793966 Spermidine + 0.270429 L-Isoleucine + 0.00793966 5-Methyltetrahydrofolate + 0.0121501 dCTP + 0.0147247 TTP + 0.00793966 Siroheme + 0.00180606 Bactoprenyl diphosphate + 0.00793966 Fe2+ + 0.00793966 fe3 + 0.00180606 tcam + 0.00793966 ACP + 0.00793966 2-Demethylmenaquinone 8 + 0.00793966 Menaquinone 8 + 0.00858713 phosphatidylethanolamine dioctadecanoyl + 0.00858713 Phosphatidylglycerol dioctadecanoyl + 0.00793966 Ubiquinone-8 + 0.00180606 Peptidoglycan polymer (n subunits) + 0.00180606 glycerol teichoic acid (n=45), linked, unsubstituted + 0.00180606 glycerol teichoic acid (n=45), linked, D-ala substituted + 0.00180606 glycerol teichoic acid (n=45), linked, glucose substituted + 0.00858713 Diisoheptadecanoylphosphatidylethanolamine + 0.00858713 Dianteisoheptadecanoylphosphatidylethanolamine + 0.00858713 Diisoheptadecanoylphosphatidylglycerol + 0.00858713 Dianteisoheptadecanoylphosphatidylglycerol + 0.00180606 Stearoyllipoteichoic acid (n=24), linked, unsubstituted + 0.00180606 Isoheptadecanoyllipoteichoic acid (n=24), linked, unsubstituted + 0.00180606 Anteisoheptadecanoyllipoteichoic acid (n=24), linked, unsubstituted + 0.00180606 Stearoyllipoteichoic acid (n=24), linked, glucose substituted + 0.00180606 Isoheptadecanoyllipoteichoic acid (n=24), linked, glucose substituted + 0.00180606 Anteisoheptadecanoyllipoteichoic acid (n=24), linked, glucose substituted + 0.00180606 Stearoyllipoteichoic acid (n=24), linked, N-acetyl-D-glucosamine + 0.00180606 Isoheptadecanoyllipoteichoic acid (n=24), linked, N-acetyl-D-glucosamine + 0.00180606 Anteisoheptadecanoyllipoteichoic acid (n=24), linked, N-acetyl-D-glucosamine + 0.00180606 Stearoyllipoteichoic acid (n=24), linked, D-alanine substituted + 0.00180606 Isoheptadecanoyllipoteichoic acid (n=24), linked, D-alanine substituted + 0.00180606 Anteisoheptadecanoyllipoteichoic acid (n=24), linked, D-alanine substituted + 0.00858713 Stearoylcardiolipin (B. subtilis) + 0.00858713 Isoheptadecanoylcardiolipin (B. subtilis) + 0.00858713 Anteisoheptadecanoylcardiolipin (B. subtilis) + Protein biosynthesis + DNA replication + RNA transcription => 45.354 H2O + 41.257 ADP + 41.2491 Phosphate + 0.184896 PPi + 0.00793966 Dimethylbenzimidazole + 0.00793966 Cobinamide + Biomass + 0.00793966 apo-ACP + 0.00722423 Peptidoglycan polymer (n-1 subunits)